Membrane Metabolism in Spiroplasma culicicola AES 1
Subsystem of EMBL GEMs Spiroplasma culicicola AES 1, a genome-scale metabolic model of Spiroplasma culicicola AES 1. It holds 9 reactions.
The model file names no subsystems; reactions are grouped by the subsystem or pathway that their identifiers have in BiGG, VMH, KEGG or MetaCyc, so a group may be only a fragment of its pathway.

1. FASm220
   3 H+ + (S)-Methylmalonyl-CoA + 2 Nicotinamide adenine dinucleotide phosphate - reduced + Arachidic acid -> CO2 + Coenzyme A + H2O + 2 Nicotinamide adenine dinucleotide phosphate + Methyl behenic acid  (cytosol)

2. FASm240
   3 H+ + (S)-Methylmalonyl-CoA + 2 Nicotinamide adenine dinucleotide phosphate - reduced + Methyl behenic acid -> CO2 + Coenzyme A + H2O + 2 Nicotinamide adenine dinucleotide phosphate + Dimethyl lignoceric acid  (cytosol)

3. FASm260
   3 H+ + (S)-Methylmalonyl-CoA + 2 Nicotinamide adenine dinucleotide phosphate - reduced + Dimethyl lignoceric acid -> CO2 + Coenzyme A + H2O + 2 Nicotinamide adenine dinucleotide phosphate + Tri-methyl hexacosanoate  (cytosol)

4. FASm280
   3 H+ + (S)-Methylmalonyl-CoA + 2 Nicotinamide adenine dinucleotide phosphate - reduced + Tri-methyl hexacosanoate -> CO2 + Coenzyme A + H2O + 2 Nicotinamide adenine dinucleotide phosphate + Tetra-methyl octacosanoate  (cytosol)

5. PDIMAS
   2 H+ + 2 Tetra-methyl octacosanoate + Phthiocerol A -> 2 H2O + Phthiocerol dimycocerosate A (Mtb)  (cytosol)

6. PREPTHS
   14 H+ + 2 Malonyl-CoA + 2 (S)-Methylmalonyl-CoA + 10 Nicotinamide adenine dinucleotide phosphate - reduced + Eicosanoyl-ACP (n-C20:0) -> 2 CO2 + 4 Coenzyme A + 5 H2O + 10 Nicotinamide adenine dinucleotide phosphate + Phthiocerol precursor bound ACP  (cytosol)

7. PREPHACPH
   H2O + Phthiocerol precursor bound ACP -> Acyl carrier protein + H+ + Phthiocerol precursor  (cytosol)

8. PHTHDLS
   H+ + Phthiocerol precursor -> CO2 + Phthiodolone  (cytosol)

9. PHTHS
   S-Adenosyl-L-methionine + Nicotinamide adenine dinucleotide phosphate - reduced + Phthiodolone -> S-Adenosyl-L-homocysteine + Nicotinamide adenine dinucleotide phosphate + Phthiocerol A  (cytosol)